One subsystem of 47678.0 (lanl/friendlyNets), a genome-scale metabolic model of Bacteroides caccae: 3 reactions.
The model file names no subsystems; reactions are grouped by the subsystem or pathway that their identifiers have in BiGG, VMH, KEGG or MetaCyc, so a group may be only a fragment of its pathway.

- L-Threonine => 2-Aminobut-2-enoate + H2O in the cytosol. rxn45899_c0, no gene assigned.
- 2-Aminobut-2-enoate => 2-iminiobutanoate in the cytosol. rxn47659_c0, no gene assigned.
- H2O + 2-iminiobutanoate => NH3 + 2-Oxobutyrate in the cytosol. rxn43798_c0 (EC 3.5.99.10), no gene assigned.

Subsystem: superpathway of branched chain amino acid biosynthesis